Arginine and proline metabolism in Synechocystis sp. PCC 6803
Subsystem of Synechocystis_6803 (krotlkpt/syn-growth-fit), a genome-scale metabolic model of Synechocystis sp. PCC 6803. It holds 23 reactions and 24 genes.
The model file names no subsystems; reactions are grouped by the subsystem or pathway that their identifiers have in BiGG, VMH, KEGG or MetaCyc, so a group may be only a fragment of its pathway.

1. Acetylornithine transaminase (ACOTA), EC 2.6.1.11
   N-Acetylornithine + 2-Oxoglutarate <-> N-Acetyl-L-glutamate 5-semialdehyde + L-Glutamate  (cytosol)
   Genes: sll0938 or slr1022
   KEGG R02283; MetaNetX MNXR95388

2. N-acetyl-g-glutamyl-phosphate reductase (AGPR), EC 1.2.1.38
   N-Acetyl-L-glutamate 5-semialdehyde + Orthophosphate + NADP+ <-> N-Acetyl-L-glutamate 5-phosphate + NADPH + H+  (cytosol)
   Genes: sll0080
   KEGG R03443; MetaNetX MNXR95530

3. Glutamate 5-kinase (GLU5K), EC 2.7.2.11
   ATP + L-Glutamate -> ADP + L-Glutamyl 5-phosphate  (cytosol)
   Genes: slr2035
   KEGG R00239; MetaNetX MNXR100277

4. Glutamate-5-semialdehyde dehydrogenase (G5SD), EC 1.2.1.41
   L-Glutamyl 5-phosphate + NADPH + H+ -> L-Glutamate 5-semialdehyde + Orthophosphate + NADP+  (cytosol)
   Genes: sll0461 or sll0373
   KEGG R03313; MetaNetX MNXR99896

5. L-glutamate 5-semialdehyde dehydratase (spontaneous) (G5SADs)
   (S)-1-Pyrroline-5-carboxylate + H2O + H+ <-> L-Glutamate 5-semialdehyde  (cytosol)
   KEGG R03314; MetaNetX MNXR153703

6. N-acetylglutamate synthase (ACGS), EC 2.3.1.1
   Acetyl-CoA + L-Glutamate -> CoA + N-Acetyl-L-glutamate + H+  (cytosol)
   Genes: sll1883
   KEGG R00259; MetaNetX MNXR190531

7. Acetylglutamate kinase (ACGK), EC 2.7.2.8
   ATP + N-Acetyl-L-glutamate -> ADP + N-Acetyl-L-glutamate 5-phosphate  (cytosol)
   Genes: slr1898
   KEGG R02649; MetaNetX MNXR95256

8. L erythro 4 Hydroxyglutamate2 oxoglutarate aminotransferase (EHGLAT), EC 2.6.1.1
   L-erythro-4-Hydroxyglutamate + 2-Oxoglutarate <-> D-4-Hydroxy-2-oxoglutarate + L-Glutamate  (cytosol)
   Genes: sll0402 or slr0036
   KEGG R05052; MetaNetX MNXR148083, MNXR148082

9. 4-aminobutyrate transaminase (ABTA), EC 2.6.1.19
   4-Aminobutanoate + 2-Oxoglutarate <-> Succinate semialdehyde + L-Glutamate  (cytosol)
   Genes: slr1022
   KEGG R01648; MetaNetX MNXR95186

10. Succinate-semialdehyde dehydrogenase (NADP) (SSALy), EC 1.2.1.16
   Succinate semialdehyde + NADP+ + H2O -> Succinate + NADPH + 2 H+  (cytosol)
   Genes: slr0370
   KEGG R00714; MetaNetX MNXR104541

11. 1-pyrroline-5-carboxylate dehydrogenase (P5CD), EC 1.2.1.88
   (S)-1-Pyrroline-5-carboxylate + NAD+ + 2 H2O -> L-Glutamate + NADH + H+  (cytosol)
   Genes: sll1561
   KEGG R00707; MetaNetX MNXR102301

12. Argininosuccinate lyase (ARGSL), EC 4.3.2.1
   N-(L-Arginino)succinate -> Fumarate + L-Arginine  (cytosol)
   Genes: slr1133
   KEGG R01086; MetaNetX MNXR138059

13. Arginine deiminase (ARGDI_1), EC 3.5.3.6
   L-Arginine + H2O -> L-Citrulline + NH3  (cytosol)
   Genes: sll1336
   KEGG R00552; MetaNetX MNXR154721

14. Arginine decarboxylase (ARGDC), EC 4.1.1.19
   L-Arginine + H+ -> Agmatine + CO2  (cytosol)
   Genes: slr0662 or slr1312
   KEGG R00566; MetaNetX MNXR95940

15. Agmatinase (AGMT), EC 3.5.3.11
   Agmatine + H2O -> Putrescine + Urea  (cytosol)
   Genes: sll1077 or sll0228
   KEGG R01157; MetaNetX MNXR95554

16. Spermidine synthase (SPMS), EC 2.5.1.16
   S-Adenosylmethioninamine + Putrescine -> 5'-Methylthioadenosine + Spermidine + H+  (cytosol)
   KEGG R01920; MetaNetX MNXR190686

17. 5  methylthioadenosine phosphorylase (MTAP), EC 2.4.2.28
   5'-Methylthioadenosine + Orthophosphate -> Adenine + S-Methyl-5-thio-D-ribose 1-phosphate  (cytosol)
   Genes: sll0135
   KEGG R01402; MetaNetX MNXR188451

18. 5-methylthioribose-1-phosphate isomerase (MTRI), EC 5.3.1.23
   S-Methyl-5-thio-D-ribose 1-phosphate <-> S-Methyl-5-thio-D-ribulose 1-phosphate  (cytosol)
   Genes: slr1938
   KEGG R04420; MetaNetX MNXR188460

19. Carbamoyl-phosphate synthase (glutamine-hydrolysing) (CBPS), EC 6.3.5.5
   2 ATP + L-Glutamine + HCO3- + H2O -> 2 ADP + Orthophosphate + L-Glutamate + Carbamoyl phosphate + 2 H+  (cytosol)
   Genes: sll0370 and sll1498 and slr1616
   KEGG R00575; MetaNetX MNXR96485

20. 4-Guanidinobutanoate amidinohydrolase (GUDBUTNAH), EC 3.5.3.7
   4-Guanidinobutanoate + H2O -> 4-Aminobutanoate + Urea  (cytosol)
   Genes: sll1077 or sll0228
   KEGG R01990; MetaNetX MNXR100467

21. L hydroxyproline reductase  NADP (HPROb), EC 1.5.1.2
   trans-4-Hydroxy-L-proline + NADP+ -> L-1-Pyrroline-3-hydroxy-5-carboxylate + NADPH + 2 H+  (cytosol)
   Genes: slr0661
   KEGG R03293; MetaNetX MNXR100699

22. L-1-pyrroline-3-hydroxy-5-carboxylate dehydrogenase (PHCD), EC 1.2.1.88
   L-1-Pyrroline-3-hydroxy-5-carboxylate + NAD+ + 2 H2O -> L-erythro-4-Hydroxyglutamate + NADH + H+  (cytosol)
   Genes: sll1561
   KEGG R04444; MetaNetX MNXR145234

23. Adenosylmethionine decarboxylase (ADMDC), EC 4.1.1.50
   S-Adenosyl-L-methionine + H+ -> S-Adenosylmethioninamine + CO2  (cytosol)
   KEGG R00178; MetaNetX MNXR190583

Genes: sll0938, slr1022, slr2035, sll0461, sll0373, sll1561, sll1883, slr1898, sll0080, slr1133, sll0370, sll1498, slr1616, sll1336, sll1077, sll0228, slr0661, sll0402, slr0036, slr0662, slr1312, slr0370, sll0135, slr1938